One subsystem of PlantCoreMetabolism v2.0.0 (sshameer/DielLeafModeling), a genome-scale metabolic model of an organism or community that the file does not name: 3 reactions.

- L-ALPHA-ALANINE + 2-KETOGLUTARATE <=> Pyruvate + L-Glutamate in the mitochondrion. ALANINE-AMINOTRANSFERASE-RXN:Alanine aminotransferase (EC 2.6.1.2), no gene assigned.
- L-ALPHA-ALANINE + 2-KETOGLUTARATE <=> Pyruvate + L-Glutamate in the peroxisome. ALANINE-AMINOTRANSFERASE-RXN:Alanine aminotransferase (EC 2.6.1.2), no gene assigned.
- L-ALPHA-ALANINE + 2-KETOGLUTARATE <=> Pyruvate + L-Glutamate in the cytoplasm. ALANINE-AMINOTRANSFERASE-RXN:Alanine aminotransferase (EC 2.6.1.2), no gene assigned.

Subsystem: alaninebiosynthesisII